Path2Models BMID000000142284: Phosphonate and phosphinate metabolism
Organism: Streptomyces cattleya (strain ATCC 35852 / DSM 46488 / JCM 4925 / NBRC 14057 / NRRL 8057)
10 reactions and 5 genes.
The model assigns no subsystems; reactions are grouped by the KEGG pathway of their KEGG reaction, so a group may be only a fragment of its pathway. Arrows are two-way because the pipeline did not curate directions.

- H(+) + CoA + N-acetyl demethylphosphinothricin <=> acetyl-CoA(4-) + demethyl-phosphinothricin in the intracellular. acetyl-CoA:demethylphosphinothricin N-acetyltransferase (EC 2.3.1.-), encoded by SCATT_28370 or SCATT_p04190.
- H2O + acetyl-CoA(4-) + 3-[hydroxy(oxido)phosphoranyl]pyruvate(2-) <=> H(+) + CoA + phosphinomethylmalate in the intracellular. acetyl-CoA:phosphinopyruvate C-acetyltransferase (thioester-hydrolysing, carboxymethyl forming), no gene assigned.
- 1-carboxylatovinyl carboxylatophosphonate(3-) <=> carboxyphosphinopyruvate in the intracellular. 1-carboxyvinyl carboxyphosphonate phosphorylmutase (EC 2.7.8.23), encoded by MetaCyc_GJCM_6995_MONOMER or MetaCyc_GJCM_7546_MONOMER or MetaCyc_GJCM_2063_MONOMER.
- H(+) + carboxyphosphinopyruvate <=> CO(2) + 3-[hydroxy(oxido)phosphoranyl]pyruvate(2-) in the intracellular. carboxyphosphonopyruvate carboxy-lyase (EC 2.7.8.23), encoded by MetaCyc_GJCM_6995_MONOMER or MetaCyc_GJCM_7546_MONOMER or MetaCyc_GJCM_2063_MONOMER.
- H(+) + CO(2) + phosphonoacetaldehyde <=> 2 H(+) + 3-phosphonatopyruvate in the intracellular. 3-phosphonopyruvate carboxy-lyase (EC 4.1.1.82), no gene assigned.
- H(+) + phosphoenolpyruvate <=> 3-phosphonatopyruvate in the intracellular. phosphoenolpyruvate 2,3-phosphonomutase (EC 5.4.2.9), encoded by MetaCyc_GJCM_7546_MONOMER.
- H2O + N-acetyl-phophinothricin tripeptide <=> acetate + phophinothricin tripeptide in the intracellular. N-acetylbialaphos amidohydrolase (EC 3.1.1.-), no gene assigned.
- H(+) + diphosphate(3-) + CMP-5'-phosphonoformate <=> H(+) + phosphonatoformate + CTP(3-) in the intracellular. CTP:phosphonoformate cytidylyltransferase, no gene assigned.
- H(+) + formate + hydroxymethylphosphonate <=> 2-hydroxyethylphosphonate + dioxygen in the intracellular. R08864 (EC 1.13.11.72), no gene assigned.
- H(+) + NADH(2-) + phosphonoacetaldehyde <=> 2-hydroxyethylphosphonate + NAD(+) in the intracellular. 2-hydroxyethylphosphonate:NAD+ oxidoreductase (EC 1.1.1.309), no gene assigned.